Galactose metabolism in an organism or community that the file does not name
Subsystem of SRR9219813.asm1 (Gibbons-Lab/2021_microbiome_course_data), a genome-scale metabolic model of an organism or community that the file does not name. It holds 7 reactions and 8 genes.
The model file names no subsystems; reactions are grouped by the subsystem or pathway that their identifiers have in BiGG, VMH, KEGG or MetaCyc, so a group may be only a fragment of its pathway.

- D-Galactose 6-phosphate <-> D-Tagatose 6-phosphate in the cytosol. Galactose-6-phosphate isomerase, encoded by k141_1_210 and k141_1_211.
- CTP + D-Tagatose 6-phosphate -> CDP + H+ + D-Tagatose 1,6-biphosphate in the cytosol. CT6PT, encoded by k141_37_27.
- ITP + D-Tagatose 6-phosphate -> H+ + IDP + D-Tagatose 1,6-biphosphate in the cytosol. IT6PT, encoded by k141_13_131 or k141_47_149.
- D-Tagatose 6-phosphate + UTP -> H+ + D-Tagatose 1,6-biphosphate + UDP in the cytosol. UT6PT, encoded by k141_37_27.
- Beta D-Galactose -> D-Galactose in the cytosol. Aldose 1-epimerase (galactose) (EC 5.1.3.3), encoded by k141_13_40.
- Alpha-D-Galactose 1-phosphate + H+ + UTP <-> Diphosphate + UDPgalactose in the cytosol. Galactose 1 phosphate uridylyltransferase (EC 2.7.7.10, 2.7.7.64), encoded by k141_1_77.
- H2O + Raffinose -> D-Galactose + Sucrose in the cytosol. Raffinose galactohydrolase (EC 3.2.1.22), encoded by k141_41_55.

Genes: k141_37_27, k141_1_210, k141_1_211, k141_13_40, k141_1_77, k141_13_131, k141_47_149, k141_41_55